Model Exported from COBRA Toolbox (hongzhonglu/yeast_GEM_multi_omics_analysis): Ubiquinone and other terpenoid-quinone biosynthesis
Organism: Saccharomyces cerevisiae S288C
5 reactions and 3 genes.

1. 3-hexaprenyl-4,5-dihydroxybenzoate hydroxylase
   3-hexaprenyl-4-hydroxybenzoic acid + 0.5 oxygen => 3-hexaprenyl-4,5-dihydroxybenzoic acid  (cytoplasm)
   Genes: YAH1 [YPL252C] or ARH1 [YDR376W]

2. 4-hydroxybenzoate formation
   4-hydroxybenzoyl-CoA + H2O => 4-hydroxybenzoate + CoA + H+  (cytoplasm)

3. hydroxybenzoate octaprenyltransferase
   4-hydroxybenzoate + hexaprenyl diphosphate => 3-hexaprenyl-4-hydroxybenzoic acid + diphosphate  (cytoplasm)
   Genes: COQ2 [YNR041C]

4. geranylgeranyltranstransferase
   geranylgeranyl diphosphate + isopentenyl diphosphate => diphosphate + pentaprenyl diphosphate  (cytoplasm)

5. chorismate pyruvate lyase
   chorismate => 4-hydroxybenzoate + pyruvate  (cytoplasm)